One subsystem of Lactobacillus paracasei subsp. paracasei 8700:2 (Tjmoutinho/Lactobacillus), a genome-scale metabolic model of Lacticaseibacillus paracasei subsp. paracasei 8700:2: 13 reactions and 14 genes.
The model file names no subsystems; reactions are grouped by the subsystem or pathway that their identifiers have in BiGG, VMH, KEGG or MetaCyc, so a group may be only a fragment of its pathway.

reaction | equation | compartment | EC | gene rule | PMID
Succinate-semialdehyde:NADP+ oxidoreductase | H2O + NADP + 4-Oxobutanoate => NADPH + Succinate + 2 H+ | cytosol | 1.2.1.16, 1.2.1.79 | 537973_._8_._peg_._2281 | -
N-Acetyl-L-aspartate amidohydrolase | H2O + N-Acetyl-L-aspartate <=> Acetate + L-Aspartate | cytosol | 3.5.1.15 | 537973_._8_._peg_._1609 | -
L-Aspartate:2-oxoglutarate aminotransferase | 2-Oxoglutarate + L-Aspartate <=> L-Glutamate + Oxaloacetate | cytosol | 2.6.1.1 | 537973_._8_._peg_._20 or 537973_._8_._peg_._2345 | -
L-Glutamate:ammonia ligase (ADP-forming) | ATP + NH3 + L-Glutamate => ADP + Phosphate + L-Glutamine + H+ | cytosol | 6.3.1.2 | 537973_._8_._peg_._685 | -
L-Glutamate:NADP+ oxidoreductase (transaminating) | NADP + 2 L-Glutamate <=> NADPH + 2-Oxoglutarate + L-Glutamine + H+ | cytosol | 1.4.1.13 | 537973_._8_._peg_._1056 and 537973_._8_._peg_._1057 | -
L-Glutamate:NADP+ oxidoreductase (deaminating) | H2O + NADP + L-Glutamate <=> NADPH + NH3 + 2-Oxoglutarate + H+ | cytosol | 1.4.1.3, 1.4.1.4 | 537973_._8_._peg_._2563 | -
L-Citrulline:L-aspartate ligase (AMP-forming) | ATP + L-Aspartate + Citrulline <=> PPi + AMP + 2 H+ + L-Argininosuccinate | cytosol | 6.3.4.5 | 537973_._8_._peg_._1651 | -
2-(Nomega-L-arginino)succinate arginine-lyase (fumarate-forming) | L-Argininosuccinate <=> L-Arginine + Fumarate | cytosol | 4.3.2.1 | 537973_._8_._peg_._1652 | -
L-Aspartate ammonia-lyase | L-Aspartate <=> NH3 + Fumarate | cytosol | 3.5.1.38, 4.3.1.1 | 537973_._8_._peg_._1698 | -
Succinate-semialdehyde:NAD+ oxidoreductase | H2O + NAD + 4-Oxobutanoate => NADH + Succinate + 2 H+ | cytosol | 1.2.1.16, 1.2.1.24 | 537973_._8_._peg_._2281 | -
Carbon-dioxide:ammonia ligase (ADP-forming,carbamate-phosphorylating) | H2O + 2 ATP + CO2 + NH3 <=> 2 ADP + Phosphate + 3 H+ + Carbamoylphosphate | cytosol | 6.3.4.16, 6.3.4.16- | 537973_._8_._peg_._1073 | -
L-Alanine:NAD+ oxidoreductase (deaminating) | H2O + NAD + L-Alanine <=> NADH + NH3 + Pyruvate + H+ | cytosol | 1.4.1.1 | 537973_._8_._peg_._2180 | -
L-Asparagine amidohydrolase | H2O + L-Asparagine => NH3 + L-Aspartate | cytosol | 3.5.1.1, 3.5.1.38 | 537973_._8_._peg_._2256 | -

Genes: 537973_._8_._peg_._2281, 537973_._8_._peg_._1652, 537973_._8_._peg_._1609, 537973_._8_._peg_._685, 537973_._8_._peg_._1073, 537973_._8_._peg_._2563, 537973_._8_._peg_._2180, 537973_._8_._peg_._20, 537973_._8_._peg_._2345, 537973_._8_._peg_._1651, 537973_._8_._peg_._1056, 537973_._8_._peg_._1057, 537973_._8_._peg_._2256, 537973_._8_._peg_._1698

Subsystem: Alanine, aspartate and glutamate metabolism